Biosynthesis of amino acids - Microbacterium schleiferi
KEGG pathway msf01230
Organism: Microbacterium schleiferi (Prokaryotes > Bacteria > Actinomycetota > Microbacterium)
Genes are placed on KEGG's reference pathway by orthology. The organism may not use every step.
Class: Pathway map

[Histidine biosynthesis, PRPP => histidine (module M00026, complete in this genome)]
1. 5-Phospho-alpha-D-ribose 1-diphosphate => 1-(5-Phospho-D-ribosyl)-ATP. 1-(5-Phospho-D-ribosyl)-ATP + Diphosphate <=> ATP + 5-Phospho-alpha-D-ribose 1-diphosphate (R01071, EC 2.4.2.17). Catalysed by ATP phosphoribosyltransferase: IT882_07515.
2. 1-(5-Phospho-D-ribosyl)-ATP => Phosphoribosyl-AMP. 1-(5-Phospho-D-ribosyl)-ATP + H2O <=> Phosphoribosyl-AMP + Diphosphate (R04035, EC 3.6.1.31). Catalysed by phosphoribosyl-ATP pyrophosphohydrolase: IT882_07520.
3. Phosphoribosyl-AMP => 5-(5-Phospho-D-ribosylaminoformimino)-1-(5-phosphoribosyl)-imidazole-4-carboxamide. Phosphoribosyl-AMP + H2O <=> 5-(5-Phospho-D-ribosylaminoformimino)-1-(5-phosphoribosyl)-imidazole-4-carboxamide (R04037, EC 3.5.4.19). Catalysed by phosphoribosyl-AMP cyclohydrolase: hisI (IT882_07505).
4. 5-(5-Phospho-D-ribosylaminoformimino)-1-(5-phosphoribosyl)-imidazole-4-carboxamide <=> N-(5'-Phospho-D-1'-ribulosylformimino)-5-amino-1-(5''-phospho-D-ribosyl)-4-imidazolecarboxamide (R04640, EC 5.3.1.16). Catalysed by phosphoribosyl isomerase A: priA (IT882_05085).
5. N-(5'-Phospho-D-1'-ribulosylformimino)-5-amino-1-(5''-phospho-D-ribosyl)-4-imidazolecarboxamide => D-erythro-1-(Imidazol-4-yl)glycerol 3-phosphate. N-(5'-Phospho-D-1'-ribulosylformimino)-5-amino-1-(5''-phospho-D-ribosyl)-4-imidazolecarboxamide + L-Glutamine <=> D-erythro-1-(Imidazol-4-yl)glycerol 3-phosphate + 1-(5'-Phosphoribosyl)-5-amino-4-imidazolecarboxamide + L-Glutamate (R04558, EC 4.3.2.10). Catalysed by imidazole glycerol-phosphate synthase subunit HisF: hisF (IT882_07510); imidazole glycerol-phosphate synthase subunit HisH: hisH (IT882_05080).
6. D-erythro-1-(Imidazol-4-yl)glycerol 3-phosphate => 3-(Imidazol-4-yl)-2-oxopropyl phosphate. D-erythro-1-(Imidazol-4-yl)glycerol 3-phosphate <=> 3-(Imidazol-4-yl)-2-oxopropyl phosphate + H2O (R03457, EC 4.2.1.19). Catalysed by imidazoleglycerol-phosphate dehydratase: hisB (IT882_05075).
7. 3-(Imidazol-4-yl)-2-oxopropyl phosphate => L-Histidinol phosphate. L-Histidinol phosphate + 2-Oxoglutarate <=> 3-(Imidazol-4-yl)-2-oxopropyl phosphate + L-Glutamate (R03243, EC 2.6.1.9). Catalysed by histidinol-phosphate aminotransferase: IT882_05070, IT882_15325.
8. L-Histidinol phosphate => L-Histidinol. L-Histidinol phosphate + H2O <=> L-Histidinol + Orthophosphate (R03013, EC 3.1.3.15). Catalysed by histidinol-phosphatase: IT882_09830.
9. L-Histidinol => L-Histidinal. L-Histidinol + NAD+ <=> L-Histidinal + NADH + H+ (R03012, EC 1.1.1.23). Catalysed by histidinol dehydrogenase: hisD (IT882_06285).
10. L-Histidinal => L-Histidine. L-Histidinal + H2O + NAD+ <=> L-Histidine + NADH + H+ (R01163, EC 1.1.1.23). Catalysed by histidinol dehydrogenase: hisD.

[Glycolysis, core module involving three-carbon compounds (module M00002, complete in this genome)]
1. Glycerone phosphate <=> D-Glyceraldehyde 3-phosphate. D-Glyceraldehyde 3-phosphate <=> Glycerone phosphate (R01015, EC 5.3.1.1). Catalysed by triosephosphate isomerase (TIM): IT882_07065.
2. D-Glyceraldehyde 3-phosphate <=> 3-Phospho-D-glyceroyl phosphate. D-Glyceraldehyde 3-phosphate + Orthophosphate + NAD+ <=> 3-Phospho-D-glyceroyl phosphate + NADH + H+ (R01061, EC 1.2.1.12). Catalysed by glyceraldehyde 3-phosphate dehydrogenase (phosphorylating): gap (IT882_07055).
3. 3-Phospho-D-glyceroyl phosphate <=> 3-Phospho-D-glycerate. ATP + 3-Phospho-D-glycerate <=> ADP + 3-Phospho-D-glyceroyl phosphate (R01512, EC 2.7.2.3). Catalysed by phosphoglycerate kinase: IT882_07060.
4. 3-Phospho-D-glycerate <=> 2-Phospho-D-glycerate. 2-Phospho-D-glycerate <=> 3-Phospho-D-glycerate (R01518, EC 5.4.2.11). Catalysed by 2,3-bisphosphoglycerate-dependent phosphoglycerate mutase: IT882_12015.
5. 2-Phospho-D-glycerate <=> Phosphoenolpyruvate. 2-Phospho-D-glycerate <=> Phosphoenolpyruvate + H2O (R00658, EC 4.2.1.11). Catalysed by enolase 1/2/3: eno (IT882_10875).
6. Phosphoenolpyruvate => Pyruvate. ATP + Pyruvate <=> ADP + Phosphoenolpyruvate (R00200, EC 2.7.1.40). Catalysed by pyruvate kinase: pyk (IT882_07460), pyk (IT882_09120).

[Threonine biosynthesis, aspartate => homoserine => threonine (module M00018, complete in this genome)]
1. L-Aspartate => 4-Phospho-L-aspartate. ATP + L-Aspartate <=> ADP + 4-Phospho-L-aspartate (R00480, EC 2.7.2.4). Catalysed by aspartate kinase: IT882_12350.
2. 4-Phospho-L-aspartate => L-Aspartate 4-semialdehyde. L-Aspartate 4-semialdehyde + Orthophosphate + NADP+ <=> 4-Phospho-L-aspartate + NADPH + H+ (R02291, EC 1.2.1.11). Catalysed by aspartate-semialdehyde dehydrogenase: IT882_12340.
3. L-Aspartate 4-semialdehyde => L-Homoserine. L-Homoserine + NAD+ <=> L-Aspartate 4-semialdehyde + NADH + H+ (R01773, EC 1.1.1.3). Catalysed by homoserine dehydrogenase: IT882_04190. Alternatively: L-Homoserine + NADP+ <=> L-Aspartate 4-semialdehyde + NADPH + H+ (R01775, EC 1.1.1.3). Catalysed by homoserine dehydrogenase: IT882_04190.
4. L-Homoserine => O-Phospho-L-homoserine. ATP + L-Homoserine <=> ADP + O-Phospho-L-homoserine (R01771, EC 2.7.1.39). Catalysed by homoserine kinase: IT882_04200.
5. O-Phospho-L-homoserine => L-Threonine. O-Phospho-L-homoserine + H2O <=> L-Threonine + Orthophosphate (R01466, EC 4.2.3.1). Catalysed by threonine synthase: IT882_04195.

[Pentose phosphate pathway, non-oxidative phase, fructose-6P => ribose-5P (module M00007, complete in this genome)]
1. D-Fructose 6-phosphate + D-Glyceraldehyde 3-phosphate <=> D-Erythrose 4-phosphate + D-Xylulose 5-phosphate (R01067, EC 2.2.1.1). Catalysed by transketolase: IT882_14775, IT882_14780.
2. D-Erythrose 4-phosphate + D-Fructose 6-phosphate <=> Sedoheptulose 7-phosphate + D-Glyceraldehyde 3-phosphate. Sedoheptulose 7-phosphate + D-Glyceraldehyde 3-phosphate <=> D-Erythrose 4-phosphate + D-Fructose 6-phosphate (R08575, EC 2.2.1.2). Catalysed by transaldolase: tal (IT882_07100).
3. Sedoheptulose 7-phosphate + D-Glyceraldehyde 3-phosphate <=> D-Ribose 5-phosphate + D-Xylulose 5-phosphate (R01641, EC 2.2.1.1). Catalysed by transketolase: IT882_14775, IT882_14780.
4. D-Xylulose 5-phosphate <=> D-Ribulose 5-phosphate. D-Ribulose 5-phosphate <=> D-Xylulose 5-phosphate (R01529, EC 5.1.3.1). Catalysed by ribulose-phosphate 3-epimerase: rpe (IT882_07525).
5. D-Ribulose 5-phosphate <=> D-Ribose 5-phosphate. D-Ribose 5-phosphate <=> D-Ribulose 5-phosphate (R01056, EC 5.3.1.6). Catalysed by ribose 5-phosphate isomerase B: IT882_08760.

[Serine biosynthesis, glycerate-3P => serine (module M00020, complete in this genome)]
1. 3-Phospho-D-glycerate <=> 3-Phosphonooxypyruvate. 3-Phospho-D-glycerate + NAD+ <=> 3-Phosphonooxypyruvate + NADH + H+ (R01513, EC 1.1.1.95). Catalysed by D-3-phosphoglycerate dehydrogenase / 2-oxoglutarate reductase: IT882_09690.
2. 3-Phosphonooxypyruvate <=> O-Phospho-L-serine. O-Phospho-L-serine + 2-Oxoglutarate <=> 3-Phosphonooxypyruvate + L-Glutamate (R04173, EC 2.6.1.52). Catalysed by phosphoserine aminotransferase: IT882_11790.
3. O-Phospho-L-serine => L-Serine. O-Phospho-L-serine + H2O <=> L-Serine + Orthophosphate (R00582, EC 3.1.3.3). Catalysed by phosphoserine phosphatase: serB (IT882_07210).

[Citrate cycle, first carbon oxidation, oxaloacetate => 2-oxoglutarate (module M00010, complete in this genome)]
1. Oxaloacetate + Acetyl-CoA => Citrate. Citrate + CoA <=> Acetyl-CoA + H2O + Oxaloacetate (R00351, EC 2.3.3.1). Catalysed by citrate synthase: IT882_10480.
2. Citrate => Isocitrate. Citrate <=> cis-Aconitate + H2O (R01325, EC 4.2.1.3). Catalysed by aconitate hydratase: IT882_07835. Then: Isocitrate <=> cis-Aconitate + H2O (R01900, EC 4.2.1.3). Catalysed by aconitate hydratase: IT882_07835. Alternatively: Citrate <=> Isocitrate (R01324, EC 4.2.1.3). Catalysed by aconitate hydratase: IT882_07835.
3. Isocitrate => 2-Oxoglutarate. Isocitrate + NADP+ <=> Oxalosuccinate + NADPH + H+ (R01899, EC 1.1.1.42). Catalysed by isocitrate dehydrogenase: IT882_03165. Then: Oxalosuccinate <=> 2-Oxoglutarate + CO2 (R00268, EC 1.1.1.42). Catalysed by isocitrate dehydrogenase: IT882_03165. Alternatively: Isocitrate + NADP+ <=> 2-Oxoglutarate + CO2 + NADPH + H+ (R00267, EC 1.1.1.42). Catalysed by isocitrate dehydrogenase: IT882_03165.

[Cysteine biosynthesis, serine => cysteine (module M00021, complete in this genome)]
1. L-Serine => O-Acetyl-L-serine. L-Serine + Acetyl-CoA <=> O-Acetyl-L-serine + CoA (R00586, EC 2.3.1.30). Catalysed by serine O-acetyltransferase: cysE (IT882_04480).
2. O-Acetyl-L-serine + Hydrogen sulfide => L-Cysteine. O-Acetyl-L-serine + Hydrogen sulfide <=> L-Cysteine + Acetate (R00897, EC 2.5.1.47). Catalysed by cysteine synthase: cysK (IT882_04485).

[Valine/isoleucine biosynthesis, pyruvate => valine / 2-oxobutanoate => isoleucine (module M00019, partly present)]
1. Pyruvate => (S)-2-Acetolactate. (S)-2-Acetolactate + CO2 <=> 2 Pyruvate (R00226, EC 2.2.1.6). Catalysed by acetolactate synthase I/III small subunit: ilvN (IT882_09710).
2. (S)-2-Acetolactate <=> 3-Hydroxy-3-methyl-2-oxobutanoic acid (R05071, EC 1.1.1.86). Catalysed by ketol-acid reductoisomerase: ilvC (IT882_09705).
3. 3-Hydroxy-3-methyl-2-oxobutanoic acid => (R)-2,3-Dihydroxy-3-methylbutanoate. (R)-2,3-Dihydroxy-3-methylbutanoate + NADP+ <=> 3-Hydroxy-3-methyl-2-oxobutanoic acid + NADPH + H+ (R04440, EC 1.1.1.86). Catalysed by ketol-acid reductoisomerase: ilvC.
* Alternative to steps 2-3: (S)-2-Acetolactate => (R)-2,3-Dihydroxy-3-methylbutanoate. (R)-2,3-Dihydroxy-3-methylbutanoate + NADP+ <=> (S)-2-Acetolactate + NADPH + H+ (R04439, EC 1.1.1.86). Catalysed by ketol-acid reductoisomerase: ilvC.
4. (R)-2,3-Dihydroxy-3-methylbutanoate => 3-Methyl-2-oxobutanoic acid. Reaction R04441. No gene is listed for this step.
5. 3-Methyl-2-oxobutanoic acid <=> L-Valine. L-Valine + 2-Oxoglutarate <=> 3-Methyl-2-oxobutanoic acid + L-Glutamate (R01214, EC 2.6.1.42). Catalysed by branched-chain amino acid aminotransferase: IT882_09670.
6. New starting compound: 2-Oxobutanoate => (S)-2-Aceto-2-hydroxybutanoate. Pyruvate + 2-Oxobutanoate <=> (S)-2-Aceto-2-hydroxybutanoate + CO2 (R08648, EC 2.2.1.6). Catalysed by acetolactate synthase I/III small subunit: ilvN.
7. (S)-2-Aceto-2-hydroxybutanoate <=> (R)-3-Hydroxy-3-methyl-2-oxopentanoate (R05069, EC 1.1.1.86). Catalysed by ketol-acid reductoisomerase: ilvC.
8. (R)-3-Hydroxy-3-methyl-2-oxopentanoate => (R)-2,3-Dihydroxy-3-methylpentanoate. (R)-2,3-Dihydroxy-3-methylpentanoate + NADP+ <=> (R)-3-Hydroxy-3-methyl-2-oxopentanoate + NADPH + H+ (R05068, EC 1.1.1.86). Catalysed by ketol-acid reductoisomerase: ilvC.
9. (R)-2,3-Dihydroxy-3-methylpentanoate => (S)-3-Methyl-2-oxopentanoic acid. Reaction R05070. No gene is listed for this step.
10. (S)-3-Methyl-2-oxopentanoic acid <=> L-Isoleucine. L-Isoleucine + 2-Oxoglutarate <=> (S)-3-Methyl-2-oxopentanoic acid + L-Glutamate (R02199, EC 2.6.1.42). Catalysed by branched-chain amino acid aminotransferase: IT882_09670.

[Lysine biosynthesis, succinyl-DAP pathway, aspartate => lysine (module M00016, partly present)]
1. L-Aspartate => 4-Phospho-L-aspartate. Reaction R00480 (IT882_12350), as in step 1 of module M00018.
2. 4-Phospho-L-aspartate => L-Aspartate 4-semialdehyde. Reaction R02291 (IT882_12340), as in step 2 of module M00018.
3. L-Aspartate 4-semialdehyde => (2S,4S)-4-Hydroxy-2,3,4,5-tetrahydrodipicolinate. L-Aspartate 4-semialdehyde + Pyruvate <=> (2S,4S)-4-Hydroxy-2,3,4,5-tetrahydrodipicolinate + H2O (R10147, EC 4.3.3.7). Catalysed by 4-hydroxy-tetrahydrodipicolinate synthase: dapA (IT882_04975).
4. (2S,4S)-4-Hydroxy-2,3,4,5-tetrahydrodipicolinate => 2,3,4,5-Tetrahydrodipicolinate. 2,3,4,5-Tetrahydrodipicolinate + NAD+ + H2O <=> (2S,4S)-4-Hydroxy-2,3,4,5-tetrahydrodipicolinate + NADH + H+ (R04198, EC 1.17.1.8). Catalysed by 4-hydroxy-tetrahydrodipicolinate reductase: dapB (IT882_04930). Alternatively: 2,3,4,5-Tetrahydrodipicolinate + NADP+ + H2O <=> (2S,4S)-4-Hydroxy-2,3,4,5-tetrahydrodipicolinate + NADPH + H+ (R04199, EC 1.17.1.8). Catalysed by 4-hydroxy-tetrahydrodipicolinate reductase: dapB.
5. 2,3,4,5-Tetrahydrodipicolinate => N-Succinyl-2-L-amino-6-oxoheptanedioate. Reaction R04365. No gene is listed for this step.
6. N-Succinyl-2-L-amino-6-oxoheptanedioate => N-Succinyl-LL-2,6-diaminoheptanedioate. N-Succinyl-LL-2,6-diaminoheptanedioate + 2-Oxoglutarate <=> N-Succinyl-2-L-amino-6-oxoheptanedioate + L-Glutamate (R04475, EC 2.6.1.17). Catalysed by acetylornithine/N-succinyldiaminopimelate aminotransferase: IT882_05155.
7. N-Succinyl-LL-2,6-diaminoheptanedioate => LL-2,6-Diaminoheptanedioate. Reaction R02734. No gene is listed for this step.
8. LL-2,6-Diaminoheptanedioate <=> meso-2,6-Diaminoheptanedioate (R02735, EC 5.1.1.7). Catalysed by diaminopimelate epimerase: IT882_05035.
9. meso-2,6-Diaminoheptanedioate => L-Lysine. meso-2,6-Diaminoheptanedioate <=> L-Lysine + CO2 (R00451, EC 4.1.1.20). Catalysed by diaminopimelate decarboxylase: lysA (IT882_04185).

[Methionine biosynthesis, aspartate => homoserine => methionine (module M00017, partly present)]
1. L-Aspartate => 4-Phospho-L-aspartate. Reaction R00480 (IT882_12350), as in step 1 of module M00018.
2. 4-Phospho-L-aspartate => L-Aspartate 4-semialdehyde. Reaction R02291 (IT882_12340), as in step 2 of module M00018.
3. L-Aspartate 4-semialdehyde => L-Homoserine. Reaction R01773 (IT882_04190), as in step 3 of module M00018. Alternatively: Reaction R01775 (IT882_04190), as in step 3 of module M00018.
4. L-Homoserine => O-Succinyl-L-homoserine. Succinyl-CoA + L-Homoserine <=> CoA + O-Succinyl-L-homoserine (R01777, EC 2.3.1.46). Catalysed by homoserine O-acetyltransferase/O-succinyltransferase: IT882_04025.
5. O-Succinyl-L-homoserine => L-Cystathionine. Reaction R03260. No gene is listed for this step.
6. From the product of step 3: L-Homoserine => O-Phospho-L-homoserine. Reaction R01771 (IT882_04200), as in step 4 of module M00018.
7. O-Phospho-L-homoserine => L-Cystathionine. Reaction R13363. No gene is listed for this step.
8. L-Cystathionine => L-Homocysteine. Reaction R01286. No gene is listed for this step.
9. L-Homocysteine => L-Methionine. 5-Methyltetrahydropteroyltri-L-glutamate + L-Homocysteine <=> Tetrahydropteroyltri-L-glutamate + L-Methionine (R04405, EC 2.1.1.14). Catalysed by 5-methyltetrahydropteroyltriglutamate--homocysteine methyltransferase: IT882_01475.

[Shikimate pathway, phosphoenolpyruvate + erythrose-4P => chorismate (module M00022, partly present)]
1. Phosphoenolpyruvate + D-Erythrose 4-phosphate => 2-Dehydro-3-deoxy-D-arabino-heptonate 7-phosphate. Phosphoenolpyruvate + D-Erythrose 4-phosphate + H2O <=> 2-Dehydro-3-deoxy-D-arabino-heptonate 7-phosphate + Orthophosphate (R01826, EC 2.5.1.54). Catalysed by 3-deoxy-7-phosphoheptulonate synthase: IT882_06110.
2. 2-Dehydro-3-deoxy-D-arabino-heptonate 7-phosphate => 3-Dehydroquinate. 2-Dehydro-3-deoxy-D-arabino-heptonate 7-phosphate <=> 3-Dehydroquinate + Orthophosphate (R03083, EC 4.2.3.4). Catalysed by 3-dehydroquinate synthase: IT882_07620.
3. 3-Dehydroquinate => 3-Dehydroshikimate. Reaction R03084. No gene is listed for this step.
4. 3-Dehydroshikimate => Shikimate. Reaction R02413. No gene is listed for this step.
5. Shikimate => Shikimate 3-phosphate. ATP + Shikimate <=> ADP + Shikimate 3-phosphate (R02412, EC 2.7.1.71). Catalysed by shikimate kinase: IT882_07625.
6. Shikimate 3-phosphate => 5-O-(1-Carboxyvinyl)-3-phosphoshikimate. Phosphoenolpyruvate + Shikimate 3-phosphate <=> Orthophosphate + 5-O-(1-Carboxyvinyl)-3-phosphoshikimate (R03460, EC 2.5.1.19). Catalysed by 3-phosphoshikimate 1-carboxyvinyltransferase: aroA (IT882_03965).
7. 5-O-(1-Carboxyvinyl)-3-phosphoshikimate => Chorismate. Reaction R01714. No gene is listed for this step.

[Ornithine biosynthesis, glutamate => ornithine (module M00028, partly present)]
1. L-Glutamate => N-Acetyl-L-glutamate. Acetyl-CoA + L-Glutamate <=> CoA + N-Acetyl-L-glutamate (R00259, EC 2.3.1.1). Catalysed by amino-acid N-acetyltransferase: IT882_01120; glutamate N-acetyltransferase / amino-acid N-acetyltransferase: argJ (IT882_05145).
2. N-Acetyl-L-glutamate => N-Acetyl-L-glutamate 5-phosphate. Reaction R02649. No gene is listed for this step.
3. N-Acetyl-L-glutamate 5-phosphate => N-Acetyl-L-glutamate 5-semialdehyde. N-Acetyl-L-glutamate 5-semialdehyde + Orthophosphate + NADP+ <=> N-Acetyl-L-glutamate 5-phosphate + NADPH + H+ (R03443, EC 1.2.1.38). Catalysed by N-acetyl-gamma-glutamyl-phosphate reductase: IT882_05140.
4. N-Acetyl-L-glutamate 5-semialdehyde => N-Acetylornithine. N-Acetylornithine + 2-Oxoglutarate <=> N-Acetyl-L-glutamate 5-semialdehyde + L-Glutamate (R02283, EC 2.6.1.11). Catalysed by acetylornithine/N-succinyldiaminopimelate aminotransferase: IT882_05155.
5. N-Acetylornithine => L-Ornithine. N-Acetylornithine + L-Glutamate <=> L-Ornithine + N-Acetyl-L-glutamate (R02282, EC 2.3.1.35). Catalysed by glutamate N-acetyltransferase / amino-acid N-acetyltransferase: argJ.

[Phenylalanine biosynthesis, chorismate => phenylpyruvate => phenylalanine (module M00024, partly present)]
1. Chorismate <=> Prephenate (R01715, EC 5.4.99.5). Catalysed by chorismate mutase: IT882_00285.
2. Prephenate => Phenylpyruvate. Prephenate <=> Phenylpyruvate + H2O + CO2 (R01373, EC 4.2.1.51). Catalysed by prephenate dehydratase: pheA (IT882_14130).
3. Phenylpyruvate => L-Phenylalanine. L-Phenylalanine + 2-Oxoglutarate <=> Phenylpyruvate + L-Glutamate (R00694, EC 2.6.1.1, 2.6.1.9). Catalysed by aspartate aminotransferase: IT882_12805; histidinol-phosphate aminotransferase: IT882_05070, IT882_15325.

[Tyrosine biosynthesis, chorismate => HPP => tyrosine (module M00025, partly present)]
1. Chorismate => Prephenate. Reaction R01715 (IT882_00285), as in step 1 of module M00024.
2. Prephenate => 3-(4-Hydroxyphenyl)pyruvate. Prephenate + NAD+ <=> 3-(4-Hydroxyphenyl)pyruvate + CO2 + NADH + H+ (R01728, EC 1.3.1.12). Catalysed by prephenate dehydrogenase: IT882_05315.
3. 3-(4-Hydroxyphenyl)pyruvate => L-Tyrosine. L-Tyrosine + 2-Oxoglutarate <=> 3-(4-Hydroxyphenyl)pyruvate + L-Glutamate (R00734, EC 2.6.1.1, 2.6.1.9). Catalysed by aspartate aminotransferase: IT882_12805; histidinol-phosphate aminotransferase: IT882_05070, IT882_15325.

[Urea cycle (module M00029, partly present)]
1. Ammonia => Carbamoyl phosphate. Reaction R00149. No gene is listed for this step.
2. Carbamoyl phosphate + L-Ornithine => L-Citrulline. Carbamoyl phosphate + L-Ornithine <=> Orthophosphate + L-Citrulline (R01398, EC 2.1.3.3). Catalysed by ornithine carbamoyltransferase: argF (IT882_05160).
3. L-Citrulline + L-Aspartate => N-(L-Arginino)succinate. Reaction R01954. No gene is listed for this step.
4. N-(L-Arginino)succinate => L-Arginine + Fumarate. N-(L-Arginino)succinate <=> Fumarate + L-Arginine (R01086, EC 4.3.2.1). Catalysed by argininosuccinate lyase: argH (IT882_05170).
5. L-Arginine => L-Ornithine + Urea. L-Arginine + H2O <=> L-Ornithine + Urea (R00551, EC 3.5.3.1). Catalysed by arginase: IT882_04100.

[Isoleucine biosynthesis, pyruvate => 2-oxobutanoate (module M00535, partly present)]
1. Pyruvate => (R)-2-Methylmalate. Reaction R07399. No gene is listed for this step.
2. (R)-2-Methylmalate => 2-Methylmaleate. (R)-2-Methylmalate <=> 2-Methylmaleate + H2O (R03896, EC 4.2.1.35). Catalysed by 3-isopropylmalate/(R)-2-methylmalate dehydratase large subunit: leuC (IT882_09310); 3-isopropylmalate/(R)-2-methylmalate dehydratase small subunit: leuD (IT882_09305).
3. 2-Methylmaleate => D-erythro-3-Methylmalate. 2-Methylmaleate + H2O <=> D-erythro-3-Methylmalate (R03898, EC 4.2.1.35). Catalysed by 3-isopropylmalate/(R)-2-methylmalate dehydratase large subunit: leuC; 3-isopropylmalate/(R)-2-methylmalate dehydratase small subunit: leuD.
4. D-erythro-3-Methylmalate => 2-Oxobutanoate. 2-Oxobutanoate + CO2 + NADH + H+ <=> D-erythro-3-Methylmalate + NAD+ (R00994, EC 1.1.1.85). Catalysed by 3-isopropylmalate dehydrogenase: IT882_09675.

[Formaldehyde assimilation, ribulose monophosphate pathway (module M00345, partly present)]
1. D-Ribulose 5-phosphate + Formaldehyde <=> D-arabino-Hex-3-ulose 6-phosphate. Reaction R05338. No gene is listed for this step.
2. D-arabino-Hex-3-ulose 6-phosphate <=> D-Fructose 6-phosphate. Reaction R05339. No gene is listed for this step.
3. D-Fructose 6-phosphate <=> D-Fructose 1,6-bisphosphate. ATP + D-Fructose 6-phosphate <=> ADP + D-Fructose 1,6-bisphosphate (R00756, EC 2.7.1.11). Catalysed by ATP-dependent phosphofructokinase / diphosphate-dependent phosphofructokinase: IT882_04770.
4. D-Fructose 1,6-bisphosphate <=> D-Glyceraldehyde 3-phosphate. D-Fructose 1,6-bisphosphate <=> Glycerone phosphate + D-Glyceraldehyde 3-phosphate (R01068, EC 4.1.2.13). Catalysed by fructose-bisphosphate aldolase, class II: fbaA (IT882_10690).

[Proline biosynthesis, glutamate => proline (module M00015, partly present)]
1. L-Glutamate => L-Glutamyl 5-phosphate. ATP + L-Glutamate <=> ADP + L-Glutamyl 5-phosphate (R00239, EC 2.7.2.11). Catalysed by glutamate 5-kinase: proB (IT882_08475).
2. L-Glutamyl 5-phosphate => L-Glutamate 5-semialdehyde. L-Glutamate 5-semialdehyde + Orthophosphate + NADP+ <=> L-Glutamyl 5-phosphate + NADPH + H+ (R03313, EC 1.2.1.41). Catalysed by glutamate-5-semialdehyde dehydrogenase: IT882_08470.
3. L-Glutamate 5-semialdehyde => (S)-1-Pyrroline-5-carboxylate. L-Glutamate 5-semialdehyde <=> (S)-1-Pyrroline-5-carboxylate + H2O (R03314). Non-enzymatic.
4. (S)-1-Pyrroline-5-carboxylate => L-Proline. Reaction R01251. No gene is listed for this step.

[Further reactions]
* L-Threonine => 2-Oxobutanoate. L-Threonine <=> 2-Oxobutanoate + Ammonia (R00996, EC 4.3.1.19). Catalysed by threonine dehydratase: IT882_10775.
* S-Adenosyl-L-homocysteine => S-Ribosyl-L-homocysteine. S-Adenosyl-L-homocysteine + H2O <=> S-Ribosyl-L-homocysteine + Adenine (R00194, EC 3.2.2.9). Catalysed by adenosylhomocysteine nucleosidase: IT882_13040, IT882_13705.
* Anthranilate => N-(5-Phospho-D-ribosyl)anthranilate. N-(5-Phospho-D-ribosyl)anthranilate + Diphosphate <=> Anthranilate + 5-Phospho-alpha-D-ribose 1-diphosphate (R01073, EC 2.4.2.18). Catalysed by anthranilate phosphoribosyltransferase: trpD (IT882_06380).
* N-(5-Phospho-D-ribosyl)anthranilate <=> 1-(2-Carboxyphenylamino)-1-deoxy-D-ribulose 5-phosphate (R03509, EC 5.3.1.24). Catalysed by phosphoribosyl isomerase A: priA.
* 1-(2-Carboxyphenylamino)-1-deoxy-D-ribulose 5-phosphate => Indoleglycerol phosphate. 1-(2-Carboxyphenylamino)-1-deoxy-D-ribulose 5-phosphate <=> Indoleglycerol phosphate + CO2 + H2O (R03508, EC 4.1.1.48). Catalysed by indole-3-glycerol phosphate synthase: trpC (IT882_07490).
* Indoleglycerol phosphate => L-Tryptophan. L-Serine + Indoleglycerol phosphate <=> L-Tryptophan + D-Glyceraldehyde 3-phosphate + H2O (R02722, EC 4.2.1.20). Catalysed by tryptophan synthase alpha chain: IT882_07480.
* L-Arogenate => L-Phenylalanine. L-Arogenate <=> L-Phenylalanine + H2O + CO2 (R00691, EC 4.2.1.51). Catalysed by prephenate dehydratase: pheA.
* D-Ribose 5-phosphate => 5-Phospho-alpha-D-ribose 1-diphosphate. ATP + D-Ribose 5-phosphate <=> AMP + 5-Phospho-alpha-D-ribose 1-diphosphate (R01049, EC 2.7.6.1). Catalysed by ribose-phosphate pyrophosphokinase: IT882_10985.
* Pyruvate => Oxaloacetate. ATP + Pyruvate + HCO3- <=> ADP + Orthophosphate + Oxaloacetate (R00344, EC 6.4.1.1). Catalysed by pyruvate carboxylase: IT882_06085.
* 3-Methyl-2-oxobutanoic acid => alpha-Isopropylmalate. alpha-Isopropylmalate + CoA <=> Acetyl-CoA + 3-Methyl-2-oxobutanoic acid + H2O (R01213, EC 2.3.3.13). Catalysed by 2-isopropylmalate synthase: leuA (IT882_08305).
* alpha-Isopropylmalate => (2R,3S)-3-Isopropylmalate. (2R,3S)-3-Isopropylmalate <=> alpha-Isopropylmalate (R10170, EC 4.2.1.33). Catalysed by 3-isopropylmalate/(R)-2-methylmalate dehydratase large subunit: leuC; 3-isopropylmalate/(R)-2-methylmalate dehydratase small subunit: leuD.
* (2R,3S)-3-Isopropylmalate => 4-Methyl-2-oxopentanoate. (2R,3S)-3-Isopropylmalate + NAD+ <=> 4-Methyl-2-oxopentanoate + CO2 + NADH + H+ (R10052, EC 1.1.1.85). Catalysed by 3-isopropylmalate dehydrogenase: IT882_09675.
* L-Aspartate <=> Oxaloacetate. L-Aspartate + 2-Oxoglutarate <=> Oxaloacetate + L-Glutamate (R00355, EC 2.6.1.1). Catalysed by aspartate aminotransferase: IT882_12805.
* L-Glutamate => L-Glutamine. ATP + L-Glutamate + Ammonia <=> ADP + Orthophosphate + L-Glutamine (R00253, EC 6.3.1.2). Catalysed by glutamine synthetase: IT882_08165.
* L-Glutamine => L-Glutamate. 2 L-Glutamate + NADP+ <=> L-Glutamine + 2-Oxoglutarate + NADPH + H+ (R00114, EC 1.4.1.13). Catalysed by glutamate synthase (NADPH) large chain: gltB (IT882_07470).
* Glycine <=> L-Serine. 5,10-Methylenetetrahydrofolate + Glycine + H2O <=> Tetrahydrofolate + L-Serine (R00945, EC 2.1.2.1). Catalysed by glycine hydroxymethyltransferase: IT882_03270.
* L-Serine => Pyruvate. L-Serine <=> Pyruvate + Ammonia (R00220, EC 4.3.1.19). Catalysed by threonine dehydratase: IT882_10775.
* 2-Oxoglutarate <=> L-Glutamate. L-Alanine + 2-Oxoglutarate <=> Pyruvate + L-Glutamate (R00258, EC 2.6.1.2). Catalysed by alanine-synthesizing transaminase: IT882_03915.
* O-Phospho-L-serine => L-Cysteine. O-Phospho-L-serine + Hydrogen sulfide <=> L-Cysteine + Orthophosphate (R07274, EC 2.5.1.47). Catalysed by cysteine synthase: cysK.
* L-Histidinol => L-Histidine. L-Histidinol + 2 NAD+ + H2O <=> L-Histidine + 2 NADH + 2 H+ (R01158, EC 1.1.1.23). Catalysed by histidinol dehydrogenase: hisD.
* L-Leucine <=> 4-Methyl-2-oxopentanoate. L-Leucine + 2-Oxoglutarate <=> 4-Methyl-2-oxopentanoate + L-Glutamate (R01090, EC 2.6.1.42). Catalysed by branched-chain amino acid aminotransferase: IT882_09670.

[Modules complete in this genome]
* Serine biosynthesis, glycerate-3P => serine (M00020)
* Cysteine biosynthesis, serine => cysteine (M00021)
* Histidine biosynthesis, PRPP => histidine (M00026)
* Citrate cycle, first carbon oxidation, oxaloacetate => 2-oxoglutarate (M00010)
* Glycolysis, core module involving three-carbon compounds (M00002)
* PRPP biosynthesis, ribose-5P => PRPP (M00005)
* Pentose phosphate pathway, non-oxidative phase, fructose-6P => ribose-5P (M00007)
* Threonine biosynthesis, aspartate => homoserine => threonine (M00018)
* Leucine biosynthesis, 2-oxoisovalerate => 2-oxoisocaproate (M00432)
